D-Alanine metabolism in Staphylococcus aureus subsp. aureus JH9
Subsystem of 359786.13 (emmamglass/PATHGENN), a genome-scale metabolic model of Staphylococcus aureus subsp. aureus JH9. It holds 4 reactions and 8 genes.
The model file names no subsystems; reactions are grouped by the subsystem or pathway that their identifiers have in BiGG, VMH, KEGG or MetaCyc, so a group may be only a fragment of its pathway.
Identifiers like sau:SA1874 are KEGG genes, often of other species, which seem to stand in for this genome's matching genes.

- L-Alanine ⇌ D-Alanine in the cytosol. ALAR (EC 5.1.1.1), encoded by sau:SA1874 or rrs:RoseRS_2559 or btc:CT43_CH2023 or sau:SA1231.
- D-Alanine + (Ribitol phosphate)n + ATP ⇌ O-D-Alanyl-poly(ribitol phosphate) + PPi + AMP + H+ in the cytosol. D-Alanine:poly(ribitol phosphate) ligase (AMP-forming) (EC 6.1.1.13), encoded by sau:SA0793 or sau:SA0795.
- 2-Oxoglutarate + D-Alanine ⇌ D-Glutamate + Pyruvate in the cytosol. D-Alanine Aminotransferase (EC 2.6.1.21), encoded by sau:SA1571.
- ATP + 2 D-Alanine → ADP + Phosphate + H+ + Ala-Ala in the cytosol. ALAALAr (EC 6.3.2.4), encoded by sau:SA1887.

Genes: sau:SA0793, sau:SA0795, sau:SA1571, sau:SA1874, rrs:RoseRS_2559, btc:CT43_CH2023, sau:SA1231, sau:SA1887